Butanoate metabolism in Enterococcus casseliflavus EC20
Subsystem of AGORA2 Enterococcus casseliflavus EC20, a genome-scale metabolic model of Enterococcus casseliflavus EC20, version 2.01. It holds 6 reactions and 7 genes.

reaction | equation | compartment | EC | gene rule | PMID
acetolactate decarboxylase | (S)-2-Acetolactate + H+ => (R)-Acetoin + CO2 | cytosol | 4.1.1.5 | WP_015508778.1 or ECBG_RS0112715 | -
acetoin dehydrogenase complex | (R)-Acetoin + CoA + NAD+ <=> Acetaldehyde + Acetyl-CoA + H+ + NADH | cytosol | 2.3.1.190 | ECBG_RS0109190 and unknown gene and ECBG_RS0109195 and unknown gene | -
R R butanediol dehydrogenase | R R 2 3 Butanediol + NAD+ <=> (R)-Acetoin + H+ + NADH | cytosol | 1.1.1.4 | ECBG_RS0114825 | -
(R)-3-Hydroxybutanoate:NAD+ oxidoreductase | (R)-3-hydroxybutyrate + NAD+ <=> Acetoacetate + H+ + NADH | cytosol | 1.1.1.30 | ECBG_RS0110845 | -
(S,S)-Butane-2,3-diol:NAD+ oxidoreductase | (S,S)-2,3-Butanediol + NAD+ <=> (S)-Acetoin + H+ + NADH | cytosol | 1.1.1.76 | ECBG_RS0114825 | -
succinate-semialdehyde dehydrogenase (NADP), reversible | H2O + NADP+ + Succinic semialdehyde <=> 2 H+ + NADPH + Succinate | cytosol | 1.2.1.16 | ECBG_RS0104105 | -

Genes: WP_015508778.1, ECBG_RS0112715, ECBG_RS0109190, ECBG_RS0109195, ECBG_RS0110845, ECBG_RS0114825, ECBG_RS0104105